A KEGG organism pathway
Organism: Shigella flexneri 2002017 (serotype Fxv) (Prokaryotes > Bacteria > Enterobacteria > Shigella)
Genes are placed on KEGG's reference pathway by orthology. The organism may not use every step.

## Reaction sequence 1
(1) L-Valine <=> 3-Methyl-2-oxobutanoic acid. L-Valine + 2-Oxoglutarate <=> 3-Methyl-2-oxobutanoic acid + L-Glutamate (R01214, EC 2.6.1.42). Catalysed by branched-chain amino acid aminotransferase: ilvE (SFxv_4191).
(2) 3-Methyl-2-oxobutanoic acid => 2-Dehydropantoate. 5,10-Methylenetetrahydrofolate + 3-Methyl-2-oxobutanoic acid + H2O <=> Tetrahydrofolate + 2-Dehydropantoate (R01226, EC 2.1.2.11). Catalysed by 3-methyl-2-oxobutanoate hydroxymethyltransferase: panB (SFxv_0138).
(3) 2-Dehydropantoate <=> (R)-Pantoate. (R)-Pantoate + NADP+ <=> 2-Dehydropantoate + NADPH + H+ (R02472, EC 1.1.1.169). Catalysed by 2-dehydropantoate 2-reductase: panE (SFxv_0403).
(4) New starting compound: L-Aspartate => beta-Alanine. L-Aspartate <=> beta-Alanine + CO2 (R00489, EC 4.1.1.11). Catalysed by aspartate 1-decarboxylase: panD (SFxv_0135).
(5) (R)-Pantoate + beta-Alanine => Pantothenate. ATP + (R)-Pantoate + beta-Alanine <=> AMP + Diphosphate + Pantothenate (R02473, EC 6.3.2.1). Catalysed by pantoate--beta-alanine ligase: panC (SFxv_0137).

## Further reactions
  D-4'-Phosphopantothenate => (R)-4'-Phosphopantothenoyl-L-cysteine. CTP + D-4'-Phosphopantothenate + L-Cysteine <=> CMP + Diphosphate + (R)-4'-Phosphopantothenoyl-L-cysteine (R04231, EC 6.3.2.5). Catalysed by phosphopantothenoylcysteine decarboxylase / phosphopantothenate---cysteine ligase: dfp (SFxv_4007).
  (R)-4'-Phosphopantothenoyl-L-cysteine => Pantetheine 4'-phosphate. (R)-4'-Phosphopantothenoyl-L-cysteine <=> Pantetheine 4'-phosphate + CO2 (R03269, EC 4.1.1.36). Catalysed by phosphopantothenoylcysteine decarboxylase / phosphopantothenate---cysteine ligase: dfp.
  Pantetheine 4'-phosphate <=> Dephospho-CoA. ATP + Pantetheine 4'-phosphate <=> Diphosphate + Dephospho-CoA (R03035, EC 2.7.7.3). Catalysed by pantetheine-phosphate adenylyltransferase: coaD (SFxv_4002).
  Pantothenate => D-4'-Phosphopantothenate. ATP + Pantothenate <=> ADP + D-4'-Phosphopantothenate (R03018, EC 2.7.1.33). Catalysed by type I pantothenate kinase: coaA (SFxv_4418).
  Pantetheine 4'-phosphate <=> Dephospho-CoA. Dephospho-CoA + H2O <=> Pantetheine 4'-phosphate + AMP (R03036, EC 3.6.1.9). Catalysed by nucleoside triphosphate diphosphatase: mazG (SFxv_3067).
  CoA + Apo-[acyl-carrier protein] => Acyl-carrier protein + Adenosine 3',5'-bisphosphate. CoA + Apo-[acyl-carrier protein] <=> Adenosine 3',5'-bisphosphate + Acyl-carrier protein (R01625, EC 2.7.8.7, 2.7.8.-). Catalysed by holo-[acyl-carrier protein] synthase: acpS (SFxv_2882); enterobactin synthetase component D / holo-[acyl-carrier protein] synthase: entD (SFxv_0547); 4'-phosphopantetheinyl transferase: acpT (SFxv_3809).
  Acyl-carrier protein => Pantetheine 4'-phosphate + Apo-[acyl-carrier protein]. Acyl-carrier protein + H2O <=> Pantetheine 4'-phosphate + Apo-[acyl-carrier protein] (R01623, EC 3.1.4.14). Catalysed by acyl carrier protein phosphodiesterase: acpH (SFxv_0381).
  Pyruvate => (S)-2-Acetolactate. (S)-2-Acetolactate + CO2 <=> 2 Pyruvate (R00226, EC 2.2.1.6). Catalysed by acetolactate synthase I/II/III large subunit: ilvI (SFxv_0076), ilvB (SFxv_4122), SFxv_4189; acetolactate synthase I/III small subunit: ilvH (SFxv_0077), ilvN (SFxv_4123); acetolactate synthase II small subunit: ilvM (SFxv_4190).
  (S)-2-Acetolactate => (R)-2,3-Dihydroxy-3-methylbutanoate. (R)-2,3-Dihydroxy-3-methylbutanoate + NADP+ <=> (S)-2-Acetolactate + NADPH + H+ (R04439, EC 1.1.1.86). Catalysed by ketol-acid reductoisomerase: ilvC (SFxv_4194).
  (R)-2,3-Dihydroxy-3-methylbutanoate => 3-Methyl-2-oxobutanoic acid. (R)-2,3-Dihydroxy-3-methylbutanoate <=> 3-Methyl-2-oxobutanoic acid + H2O (R04441, EC 4.2.1.9). Catalysed by dihydroxy-acid dehydratase: ilvD (SFxv_4192).
  5,6-Dihydrouracil <=> Uracil. 5,6-Dihydrouracil + NAD+ <=> Uracil + NADH + H+ (R00977, EC 1.3.1.1). Catalysed by dihydropyrimidine dehydrogenase (NAD+) subunit PreT: yeiT (SFxv_2463).
  Pantetheine => Pantetheine 4'-phosphate. ATP + Pantetheine <=> ADP + Pantetheine 4'-phosphate (R02971, EC 2.7.1.33). Catalysed by type I pantothenate kinase: coaA.
  N-((R)-Pantothenoyl)-L-cysteine => (R)-4'-Phosphopantothenoyl-L-cysteine. ATP + N-((R)-Pantothenoyl)-L-cysteine <=> ADP + (R)-4'-Phosphopantothenoyl-L-cysteine (R04391, EC 2.7.1.33). Catalysed by type I pantothenate kinase: coaA.

This pathway is Pantothenate and CoA biosynthesis - Shigella flexneri 2002017 (serotype Fxv).
KEGG pathway sfe00770
Class: Metabolism > Metabolism of cofactors and vitamins

## Modules complete in this genome
  Valine/isoleucine biosynthesis, pyruvate => valine / 2-oxobutanoate => isoleucine (M00019)
  Pantothenate biosynthesis, valine/L-aspartate => pantothenate (M00119)
